Organism: Saccharomyces cerevisiae
Category: Metabolite Pathway / Metabolic

## Description
The biosynthesis of cardiolipin (CL) begins in the endoplasmic reticulum. Glycerone phosphate interacts with an NADPH resulting in the release of NADP and glycerol 3-phosphate. Glycerol 3-phosphate reacts with glycerol-3-phosphate O-acyltransferase resulting in the release of 1-acyl-sn-glycerol 3-phosphate (lysophosphatidic acid or LysoPA). The resulting compound reacts with an acyl-CoA via lysophosphatidate acyltransferase, resulting in the release of a phosphatidic acid (PA or 1,2-diacyl-sn-glycerol 3-phosphate). Phosphatidic acid is transported to the mitochondrial outer membrane. Once in, it gets transported into the mitochondrial inner membrane. The phosphatidic acid reacts with cytidine triphosphate through a phosphatidate cytidyltransferase resulting in the release of a CDP-diacylglycerol (CDP-DG). The resulting compound reacts with a glycerol 3-phosphate through a CDP-diacylglycerol-glycerol-3-phosphate 3-phosphatidyltransferase resulting in the release of cytidine monophosphate and phosphatidylglycerophosphate (PGP). PGP reacts with phosphatidylglycerophosphatase GEP4 resulting in the release of phosphatidylglycerol (PG). PG reacts with a CDP-DG through a cardiolipin synthase resulting in the release of CL and cytidine monophosphate. Cardiolipin remodelling begins with the removal of an acyl chain to form 1-monolysocardiolipin (1-MLCL) via the lipase Cld1p. This is followed by the enzyme Taz1p transferring an acyl chain from a phospholipid (e.g. phosphatidylcholine) to reform cardiolipin.

## Proteins
Glycerol-3-phosphate O-acyltransferase 2 (GPT2, P36148); Glycerol-3-phosphate O-acyltransferase 1 (SCT1, P32784); acyl-CoA:lyso-phospholipid acyltransferase (ALE1, Q08548); Probable 1-acyl-sn-glycerol-3-phosphate acyltransferase (SLC1, P33333); Lipase 4 (TGL4, P36165); Lysophosphatidic acid:oleoyl-CoA acyltransferase 1 (LOA1, Q06508); Lipase 5 (TGL5, Q12043); CDP-diacylglycerol--glycerol-3-phosphate 3-phosphatidyltransferase (PGS1, P25578); Phosphatidate cytidylyltransferase, mitochondrial (TAM41, P53230); Phosphatidylglycerophosphatase GEP4, mitochondrial (GEP4, P38812); Protein UPS1, mitochondrial (UPS1, Q05776); Mitochondrial distribution and morphology protein 34 (MDM34, P53083); Phosphatidate cytidylyltransferase (CDS1, P38221); Mitochondrial distribution and morphology protein 35 (MDM35, O60200); Maintenance of mitochondrial morphology protein 1 (MMM1, P41800); Mitochondrial distribution and morphology protein 10 (MDM10, P18409); Mitochondrial distribution and morphology protein 12 (MDM12, Q92328); Cardiolipin synthase (CMP-forming) (CRD1, Q07560); lipase Cldp1 (CENPK1137D_3078, N1P9W4); transacylase Taz1p (CENPK1137D_1833, N1NWI7)

## Metabolites
(2E)-Hexadecenoyl-CoA; 1-MLCL(0:0/16:0/16:0/16:0); 1-palmitoylglycerol 3-phosphate; 2-MLCL(16:0/16:0/16:0/0:0); CDP-DG(12:0/14:1(9Z)); CDP-DG(15:1(11Z)/27:0); CL(12:0/14:1(9Z)/15:1(11Z)/27:0); Coenzyme A; Cytidine monophosphate; Cytidine triphosphate; Glycerol 3-phosphate; Glycerone phosphate; Hydrogen Ion; NADP; NADPH; PA(12:0/14:1(9Z)); PG(16:0/16:0); PGP(16:0/16:0); Palmityl-CoA; Phosphate; Pyrophosphate; Water

## Reactions and transport
1. Hydrogen Ion + Glycerone phosphate + NADPH => NADP + Glycerol 3-phosphate
2. (2E)-Hexadecenoyl-CoA + Glycerol 3-phosphate => Coenzyme A + 1-palmitoylglycerol 3-phosphate; catalysed by Glycerol-3-phosphate O-acyltransferase (GPT2, SCT1)
3. Palmityl-CoA + 1-palmitoylglycerol 3-phosphate => Coenzyme A + PA(12:0/14:1(9Z)); catalysed by oleoyl-CoA: lysophosphatidate acyltransferase (LOA1, ALE1, TGL4, SLC1, TGL5)
4. Transport: PA(12:0/14:1(9Z)) [Mitochondrial Outer Membrane] => PA(12:0/14:1(9Z)) [Inner Membrane]; transporter: Ups1/Mdm35p heterodimer (UPS1, MDM35)
5. Transport: PA(12:0/14:1(9Z)) [Endoplasmic Reticulum] => PA(12:0/14:1(9Z)) [Mitochondrial Outer Membrane]; transporter: ERMES COMPLEX (MMM1, MDM12, MDM10, MDM34)
6. PA(12:0/14:1(9Z)) + Cytidine triphosphate + Hydrogen Ion => CDP-DG(12:0/14:1(9Z)) + Pyrophosphate; catalysed by Phosphatidate cytidylyltransferase (CDS1, TAM41); EC 2.7.7.41
7. CDP-DG(12:0/14:1(9Z)) + Glycerol 3-phosphate => Cytidine monophosphate + PGP(16:0/16:0) + Hydrogen Ion; catalysed by CDP-diacylglycerol--glycerol-3-phosphate 3-phosphatidyltransferase (PGS1); EC 2.7.8.5
8. Water + PGP(16:0/16:0) => PG(16:0/16:0) + Phosphate; catalysed by Phosphatidylglycerophosphatase GEP4, mitochondrial (GEP4); EC 3.1.3.27
9. CDP-DG(15:1(11Z)/27:0) + PG(16:0/16:0) => Cytidine monophosphate + Hydrogen Ion + CL(12:0/14:1(9Z)/15:1(11Z)/27:0); catalysed by Cardiolipin synthase (CMP-forming) (CRD1); EC 2.7.8.41
10. CL(12:0/14:1(9Z)/15:1(11Z)/27:0) => CL(12:0/14:1(9Z)/15:1(11Z)/27:0) (the change is not specified)
11. CL(12:0/14:1(9Z)/15:1(11Z)/27:0) => 1-MLCL(0:0/16:0/16:0/16:0); catalysed by lipase Cldp1 (CENPK1137D_3078)
12. 1-MLCL(0:0/16:0/16:0/16:0) => 2-MLCL(16:0/16:0/16:0/0:0)
13. 2-MLCL(16:0/16:0/16:0/0:0) => 2-MLCL(16:0/16:0/16:0/0:0) (the change is not specified)
14. 2-MLCL(16:0/16:0/16:0/0:0) => CL(12:0/14:1(9Z)/15:1(11Z)/27:0); catalysed by transacylase Taz1p (CENPK1137D_1833)

## References
PMID 8196651, PMID 7961476, PMID 15210723, PMID 7476212, PMID 8789261, PMID 9169874, PMID 11544256, PMID 8196765, PMID 24374639, PMID 7608137, PMID 1332308, PMID 8972579, PMID 8203164

Pathway: Cardiolipin Biosynthesis CL(12:0/14:1(9Z)/15:1(11Z)/27:0) (SMP0005828, PW006626)